palmitate biosynthesis II (bacteria and plants) in Limosilactobacillus fermentum IFO 3956
Subsystem of Generated by homology with MetaCyc database (JunGeng/Microbiota-D3), a genome-scale metabolic model of Limosilactobacillus fermentum IFO 3956. It holds 8 reactions and 4 genes.

- (2E)-Octenoyl-[acp] + NADH + H+ -> NAD+ + Octanoyl-ACP in the system. octanoyl-[acp] reductase;octanoyl-[acyl-carrier-protein] reductase (EC 1.3.1.9), encoded by WP_004563304.1.
- (R)-3-Hydroxydecanoyl-[acyl-carrier protein] -> O-(S-2E-decenoylpantetheine-4'-phosphoryl)-L-serine residue + H2O in the system. (R)3-hydroxydecenoyl-[acp]-[acyl-carrier protein]hydro-lyase (trans-Delta2-decenoyl-[acyl-carrier-protein]-forming);(R)-3-hydroxydecanoyl-[acp] dehydratase;(3R)-3-hydroxydecanoyl-[acyl-carrier protein] dehydratase;3-hydroxydecanoyl-[acp] dehydrase;(3R)-3-hydroxydecanoyl-[acp] dehydratase;3-hydroxydecanoyl-[acyl-carrier-protein] dehydratase (EC 2.3.1.86, 2.3.1.85, 4.2.1.59), encoded by fabZ or WP_086031841.1.
- NADH + H+ + O-(S-2E-decenoylpantetheine-4'-phosphoryl)-L-serine residue -> Decanoyl-ACP + NAD+ in the system. decanoyl-[acp] reductase;decanoyl-[acyl-carrier-protein] reductase (EC 1.3.1.9), encoded by WP_004563304.1.
- (2E)-Hexadecenoyl-[acp] + NADH + H+ -> NAD+ + Palmitoyl-ACP in the system. palmitoyl-[acp] reductase;palmitoyl-[acyl-carrier-protein] reductase (EC 1.3.1.9), encoded by WP_004563304.1.
- Crotonyl-ACPs + NADH + H+ -> Butyryl-ACP + NAD+ in the system. crotonyl-[acyl-carrier-protein] reductase (NADH);crotonyl-[acp] reductase (EC 1.3.1.9), encoded by WP_004563304.1 or WP_012391681.1.
- (2E)-Dodecenoyl-[acp] + NADH + H+ -> Dodecanoyl-ACP + NAD+ in the system. dodecanoyl-[acp] reductase;dodecanoyl-[acyl-carrier-protein] reductase;dodeconyl-[acp] reductase (EC 1.3.1.9), encoded by WP_004563304.1.
- (2E)-Hexenoyl-[acp] + NADH + H+ -> Hexanoyl-ACP + NAD+ in the system. hexanoyl-[acyl-carrier-protein] reductase;hexanoyl-[acp] reductase (EC 1.3.1.9), encoded by WP_004563304.1.
- NADH + H+ + (2E)-Tetradecenoyl-[acp] -> Myristoyl-ACP + NAD+ in the system. myristoyl-[acyl-carrier-protein] reductase;myristoyl-[acp] reductase (EC 1.3.1.9), encoded by WP_004563304.1.